Lactobacillus salivarius str. Ren (Tjmoutinho/Lactobacillus): Glycine, serine and threonine metabolism
Organism: Ligilactobacillus salivarius str. Ren
18 reactions and 20 genes.
The model file names no subsystems; reactions are grouped by the subsystem or pathway that their identifiers have in BiGG, VMH, KEGG or MetaCyc, so a group may be only a fragment of its pathway.

- ATP + L-Aspartate ⇌ ADP + 4-Phospho-L-aspartate in the cytosol. ATP:L-aspartate 4-phosphotransferase (EC 2.7.2.4), encoded by 1194971_._3_._peg_._1005.
- NADPH + H+ + 4-Phospho-L-aspartate → NADP + Phosphate + L-Aspartate4-semialdehyde in the cytosol. L-Aspartate-4-semialdehyde:NADP+ oxidoreductase (phosphorylating) (EC 1.2.1.11), encoded by 1194971_._3_._peg_._319 or 1194971_._3_._peg_._319.
- NAD + L-Homoserine ⇌ NADH + H+ + L-Aspartate4-semialdehyde in the cytosol. L-Homoserine:NAD+ oxidoreductase (EC 1.1.1.3), encoded by 1194971_._3_._peg_._1450 or 1194971_._3_._peg_._1450.
- NADP + L-Homoserine ⇌ NADPH + H+ + L-Aspartate4-semialdehyde in the cytosol. L-Homoserine:NADP+ oxidoreductase (EC 1.1.1.3), encoded by 1194971_._3_._peg_._1450 or 1194971_._3_._peg_._1450.
- ATP + Glycerate ⇌ ADP + H+ + 3-Phosphoglycerate in the cytosol. ATP:(R)-glycerate 3-phosphotransferase (EC 2.7.1.31), encoded by 1194971_._3_._peg_._1642 or 1194971_._3_._peg_._1604.
- NAD + 3-Phosphoglycerate ⇌ NADH + H+ + 3-Phosphonooxypyruvate in the cytosol. 3-Phospho-D-glycerate:NAD+ 2-oxidoreductase (EC 1.1.1.95), encoded by 1194971_._3_._peg_._104 or 1194971_._3_._peg_._1047.
- 2-Oxoglutarate + phosphoserine ⇌ L-Glutamate + 3-Phosphonooxypyruvate in the cytosol. 3-Phosphoserine:2-oxoglutarate aminotransferase (EC 2.6.1.52), encoded by 1194971_._3_._peg_._103.
- ATP + L-Homoserine ⇌ ADP + H+ + O-Phospho-L-homoserine in the cytosol. ATP:L-homoserine O-phosphotransferase (EC 2.7.1.39), encoded by 1194971_._3_._peg_._1449.
- H2O + O-Phospho-L-homoserine → Phosphate + L-Threonine in the cytosol. O-phospho-L-homoserine phosphate-lyase (adding water;L-threonine-forming) (EC 4.2.3.1, 4.2.99.2), encoded by 1194971_._3_._peg_._1452.
- NADP + Choline ⇌ NADPH + H+ + Betaine aldehyde in the cytosol. rxn12191 (EC 1.1.1.-, 1.1.1.1), encoded by 1194971_._3_._peg_._1658 or 1194971_._3_._peg_._1785 or 1194971_._3_._peg_._1894.
- NAD + Choline ⇌ NADH + H+ + Betaine aldehyde in the cytosol. choline dehydrogenase (EC 1.1.1.1), encoded by 1194971_._3_._peg_._1658 or 1194971_._3_._peg_._1785 or 1194971_._3_._peg_._1894.
- H2O + Cystathionine → NH3 + L-Cysteine + 2-Oxobutyrate in the cytosol. L-cystathionine cysteine-lyase (deaminating; 2-oxobutanoate-forming) (EC 4.4.1.1), encoded by 1194971_._3_._peg_._29.
- L-Serine + H+ + H2S ⇌ H2O + L-Cysteine in the cytosol. L-serine hydro-lyase (adding hydrogen sulfide, L-cysteine-forming) (EC 4.2.1.22), encoded by 1194971_._3_._peg_._28.
- S-Adenosyl-homocysteine + H+ + Sarcosine → S-Adenosyl-L-methionine + Glycine in the cytosol. S-Adenosyl-L-methionine:glycine N-methyltransferase (EC 2.1.1.156, 2.1.1.162, 2.1.1.20), no gene assigned.
- H2O + Glycine + 5-10-Methylenetetrahydrofolate ⇌ L-Serine + Tetrahydrofolate in the cytosol. 5,10-Methylenetetrahydrofolate:glycine hydroxymethyltransferase (EC 2.1.2.1), encoded by 1194971_._3_._peg_._826.
- L-Serine → NH3 + Pyruvate in the cytosol. L-serine ammonia-lyase (EC 4.2.1.13, 4.3.1.17, 4.3.1.19), encoded by 1194971_._3_._peg_._1798 and 1194971_._3_._peg_._1799.
- Tetrahydrofolate + S-Aminomethyldihydrolipoylprotein → NH3 + 5-10-Methylenetetrahydrofolate + Dihydrolipolprotein in the cytosol. S-aminomethyldihydrolipoylprotein:(6S)-tetrahydrofolate aminomethyltransferase (ammonia-forming) (EC 2.1.2.10), encoded by 1194971_._3_._peg_._677.
- Glycine + L-Arginine ⇌ Ornithine + Glycocyamine in the cytosol. L-Arginine:glycine amidinotransferase (EC 2.1.4.1), encoded by 1194971_._3_._peg_._1779.